Lipoic Acid Metabolism (SMP0385397)

Organism: Schlesneria paludicola DSM 18645
Category: Metabolite Pathway / Metabolic
Propagated by homology from SMP0000793

Summary:
Lipoic acid metabolism starts with caprylic acid being introduced into the cytoplasm, however, no transporter has been identified yet. i) Once caprylic acid is in the cytoplasm, it can react with a holo-acp through an ATP-driven 2-acylglycerophosphoethanolamine acyltransferase/acyl-ACP synthetase resulting in pyrophosphate, AMP, and octanoyl-[acp]. The latter compound can also be obtained from palmitate biosynthesis. ii) Octanoyl-acp then interacts with a lipoyl-carrier protein L-lysine through an octanoyltransferase resulting in a hydrogen ion, a holo-acyl-acp, and an N6-(octanoyl)lysine. iii) N6-(octanoyl)lysine reacts with an S-adenosylmethionine, a sulfurated[sulfur carrier], and a reduced ferredoxin through a lipoate-protein ligase A, resulting in a 5-deoxyadenosine, an L-methionine, an unsulfurated [sulfur carrier], oxidized ferredoxin, and protein N6-(octanoyl)lysine. Caprylic acid can also interact with ATP and a lipoyl-carrier protein-L-lysine through a lipoate-protein ligase A resulting in an AMP, pyrophosphate, hydrogen ion, and protein N6-(octanoyl)lysine. The latter compound reacts with an S-adenosylmethionine, a sulfurated[sulfur carrier] and a reduced ferredoxin through a lipoate-protein ligase A, resulting in a 5-deoxyadenosine, an L-methionine, an unsulfurated [sulfur carrier], oxidized ferredoxin, and a protein N6-(octanoyl)lysine. R-Lipoic acid can be absorbed from the environment, as seen in studies by Morris TW. In this pathway, the lipoyl-protein ligase LplA utilizes pre-existing lipoate that has been imported from outside the cell, and thus catalyzes a salvage pathway. Lipoic acid interacts with ATP and hydrogen ion through a lipoyl-protein ligase A, resulting in a pyrophosphate and a lipoyl-AMP (lipoyl-adenylate). This compound then interacts with a lipoyl-carrier protein-L-lysine through a lipoate-protein ligase A resulting in an AMP, a hydrogen ion, and a protein N6-(lipoyl) lysine. It has been suggested that the conversion of octanoylated-domains into lipoylated ones described in this pathway may be a type of a repair pathway, activated only if the other lipoate biosynthetic pathways are malfunctioning.